P1_B7 (Mvgnu/glyclact): Starch and sucrose metabolism
Organism: an organism or community that the file does not name
9 reactions and 7 genes.
The model file names no subsystems; reactions are grouped by the subsystem or pathway that their identifiers have in BiGG, VMH, KEGG or MetaCyc, so a group may be only a fragment of its pathway.

reaction | equation | compartment | EC | gene rule | PMID
6PHBG_2 | Cellobiose 6 phosphate C12H21O14P + H2O -> D-Glucose 6-phosphate + D-Glucose + 2 H+ | cytosol | - | OAECIDCC_03945 | -
FFSD1r: Beta-fructofuranosidase | H2O + Alpha,alpha'-Trehalose 6-phosphate <-> D-Fructose + D-Glucose 6-phosphate | cytosol | - | OAECIDCC_00782 | -
MAL6PG: Maltose 6  phosphate glucosidase | H2O + Maltose 6'-phosphate <-> D-Glucose 6-phosphate + D-Glucose | cytosol | 3.2.1.122 | OAECIDCC_02303 | -
MAK: RXN-12960 | ATP + Maltose <-> ADP + H+ + Alpha-maltose 1-phosphate | cytosol | - | OAECIDCC_01708 | -
MALTT: Maltosyltransferase  4 units specific | 2 Alpha-maltose 1-phosphate -> Glycogen 4 units linear glucan + 2 Phosphate | cytosol | - | - | -
GLCP3: Glycogen phosphorylase  4 units | Glycogen 4 units linear glucan + 4 Phosphate -> 4 D-Glucose 1-phosphate | cytosol | - | - | -
MALT: Alpha glucosidase | H2O + Maltose -> 2 D-Glucose | cytosol | 3.2.1.20 | OAECIDCC_02594 | -
MPL: Maltose phosphorylase | Maltose + Phosphate -> Beta D Glucose 1 phosphate + D-Glucose | cytosol | 2.4.1.8 | OAECIDCC_01715 | -
PEPA: MNXR86162 | Maltose + Phosphate -> H2O + Maltose 6'-phosphate | cytosol | - | OAECIDCC_04437 | -

Genes: OAECIDCC_03945, OAECIDCC_00782, OAECIDCC_01708, OAECIDCC_02303, OAECIDCC_02594, OAECIDCC_01715, OAECIDCC_04437